Path2Models BMID000000141604: Biosynthesis of unsaturated fatty acids
Organism: Salinispora tropica (strain ATCC BAA-916 / DSM 44818 / CNB-440)
15 reactions and 22 genes.
The model assigns no subsystems; reactions are grouped by the KEGG pathway of their KEGG reaction, so a group may be only a fragment of its pathway. Arrows are two-way because the pipeline did not curate directions.

1. Acyl-[acyl-carrier-protein],hydrogen-donor:oxygen oxidoreductase (MNXR59480_i), EC 1.14.19.2
   Oleoyl-[acyl-carrier protein] + 2 H2O + an oxidized electron acceptor <=> Octadecanoyl-[acyl-carrier protein] + AH2 + dioxygen  (intracellular)
   Genes: STROP_RS09175 [Strop_1820]

2. R07765 (MNXR1839_i), EC 1.3.1.93
   H(+) + NADH(2-) + (2E)-Octadecenoyl-[acp] <=> Octadecanoyl-[acyl-carrier protein] + NAD(+)  (intracellular)
   Genes: fabI [Strop_3024]

3. steroyl-CoA,hydrogen-donor:oxygen oxidoreductase (MNXR14994_i), EC 1.14.19.1
   2 H(+) + 2 ferrocytochrome b5 + stearoyl-CoA(4-) + dioxygen <=> 2 ferricytochrome b5 + 2 H2O + oleoyl-CoA(4-)  (intracellular)
   Genes: STROP_RS09175 [Strop_1820] or MetaCyc_GI49_1850_MONOMER or MetaCyc_GI49_2111_MONOMER or MetaCyc_GI49_3726_MONOMER

4. Oleoyl-CoA hydrolase (MNXR1991_i), EC 3.1.2.-, 3.1.2.2, 3.1.2.20
   H2O + oleoyl-CoA(4-) <=> H(+) + CoA + oleate  (intracellular)
   Genes: STROP_RS15825 [Strop_3159]

5. R07764 (MNXR148_i), EC 4.2.1.134
   H2O + (2E)-Octadecenoyl-[acp] <=> 3-Hydroxyoctadecanoyl-[acp]  (intracellular)
   Genes: STROP_RS14040 [Strop_2797] or STROP_RS14045 [Strop_2798]

6. R07763 (MNXR192_i), EC 1.1.1.100
   H(+) + 3-Oxostearoyl-[acp] + NADPH <=> 3-Hydroxyoctadecanoyl-[acp] + NADP(+)  (intracellular)
   Genes: STROP_RS00705 [Strop_0141] or STROP_RS11930 [Strop_2373] or STROP_RS13155 [Strop_2614] or fabG [Strop_2799] or STROP_RS15150 [Strop_3025] or STROP_RS15370 [Strop_3070] or fabG [Strop_3673]

7. R07759 (MNXR60504_i), EC 1.1.1.-, 1.1.1.211, 1.1.1.330
   H(+) + 3-oxooctadecanoyl-CoA(4-) + NADPH <=> 3-hydroxyoctadecanoyl-CoA(4-) + NADP(+)  (intracellular)
   Genes: STROP_RS00705 [Strop_0141] or STROP_RS11930 [Strop_2373] or STROP_RS13155 [Strop_2614] or fabG [Strop_2799] or STROP_RS15150 [Strop_3025] or STROP_RS15370 [Strop_3070] or fabG [Strop_3673]

8. R07760 (MNXR55317_i), EC 4.2.1.-, 4.2.1.134, 4.2.1.17, 4.2.1.74
   H2O + trans-2-octadecenoyl-CoA(4-) <=> 3-hydroxyoctadecanoyl-CoA(4-)  (intracellular)

9. R07761 (MNXR60505_i), EC 1.3.1.-, 1.3.1.38
   H(+) + NADPH + trans-2-octadecenoyl-CoA(4-) <=> stearoyl-CoA(4-) + NADP(+)  (intracellular)

10. Stearoyl-CoA hydrolase (MNXR1990_i), EC 3.1.2.2, 3.1.2.20
   H2O + stearoyl-CoA(4-) <=> H(+) + CoA + stearate  (intracellular)
   Genes: STROP_RS15825 [Strop_3159]

11. R07762 (MNXR36453_i), EC 2.3.1.179, 2.3.1.199, 2.3.1.41
   CO(2) + 3-Oxostearoyl-[acp] + holo-[acyl-carrier protein] <=> carboxyacetyl-[acyl-carrier protein] + palmitoyl-[acyl-carrier protein]  (intracellular)
   Genes: STROP_RS12535 [Strop_2491] or STROP_RS14030 [Strop_2795] or fabF [Strop_3381]

12. Palmitoyl-CoA hydrolase (MNXR1988_i), EC 3.1.2.2, 3.1.2.22
   H2O + palmitoyl-CoA <=> H(+) + palmitate + CoA  (intracellular)
   Genes: STROP_RS15825 [Strop_3159] or STROP_RS05910 [Strop_1174] or STROP_RS10485 [Strop_2082] or STROP_RS13285 [Strop_2641] or STROP_RS16415 [Strop_3277] or MetaCyc_GI49_3195_MONOMER

13. Icosanoyl-CoA hydrolase (MNXR17903_i), EC 3.1.2.2
   H(+) + CoA + arachidate <=> icosanoyl-CoA(4-) + H2O  (intracellular)
   Genes: MetaCyc_GI49_3195_MONOMER

14. R08179 (MNXR60682_i), EC 3.1.2.2
   H(+) + CoA + all-cis-5,8,11,14,17-icosapentaenoate <=> eicosapentaenoyl-CoA + H2O  (intracellular)
   Genes: MetaCyc_GI49_3195_MONOMER

15. R08182 (MNXR60684_i), EC 3.1.2.2
   H(+) + CoA + all-cis-icosa-8,11,14-trienoate <=> dihomo γ-linolenoyl-CoA + H2O  (intracellular)
   Genes: MetaCyc_GI49_3195_MONOMER

Genes: STROP_RS09175, fabI, STROP_RS14040, STROP_RS14045, STROP_RS12535, STROP_RS14030, fabF, STROP_RS00705, STROP_RS11930, STROP_RS13155, fabG, STROP_RS15150, STROP_RS15370, STROP_RS15825, STROP_RS05910, STROP_RS10485, STROP_RS13285, STROP_RS16415, MetaCyc_GI49_3195_MONOMER, MetaCyc_GI49_1850_MONOMER, MetaCyc_GI49_2111_MONOMER, MetaCyc_GI49_3726_MONOMER